Cardiolipin Biosynthesis CL(i-13:0/i-14:0/i-14:0/18:2(9Z,11Z)) (SMP0057683, PW058608)

Organism: Homo sapiens
Category: Metabolite Pathway / Disease

Description
Cardiolipin (CL) is an important component of the inner mitochondrial membrane where it constitutes about 20% of the total lipid composition. It is essential for the optimal function of numerous enzymes that are involved in mitochondrial energy metabolism. (Wikipedia) Cardiolipin biosynthesis occurs mainly in the mitochondria, but there also exists an alternative synthesis route for CDP-diacylglycerol that takes place in the endoplasmic reticulum. This second route may supplement this pathway. All membrane-localized enzymes are coloured dark green in the image. First, dihydroxyacetone phosphate (or glycerone phosphate) from glycolysis is used by the cytosolic enzyme glycerol-3-phosphate dehydrogenase [NAD(+)] to synthesize sn-glycerol 3-phosphate. Second, the mitochondrial outer membrane enzyme glycerol-3-phosphate acyltransferase esterifies an acyl-group to the sn-1 position of sn-glycerol 3-phosphate to form 1-acyl-sn-glycerol 3-phosphate (lysophosphatidic acid or LPA). Third, the enzyme 1-acyl-sn-glycerol-3-phosphate acyltransferase converts LPA into phosphatidic acid (PA or 1,2-diacyl-sn-glycerol 3-phosphate) by esterifying an acyl-group to the sn-2 position of the glycerol backbone. PA is then transferred to the inner mitochondrial membrane to continue cardiolipin synthesis. Fourth, magnesium-dependent phosphatidate cytidylyltransferase catalyzes the conversion of PA into CDP-diacylglycerol. Fifth, CDP-diacylglycerol--glycerol-3-phosphate 3-phosphatidyltransferase synthesizes phosphatidylglycerophosphate (PGP). Sixth, phosphatidylglycerophosphatase and protein-tyrosine phosphatase dephosphorylates PGP to form phosphatidylglycerol (PG). Last, cardiolipin synthase catalyzes the synthesis of cardiolipin by transferring a phosphatidyl group from a second CDP-diacylglycerol to PG. It requires a divalent metal cation cofactor. Newly synthesized cardiolipins undergo remodeling, a process carried out by the enzyme tafazzin. A mutated tafazzin gene disrupts this post-synthetic remodeling and causes Barth syndrome (BTHS), an X-linked human disease (PMID: 16973164). BTHS patients seem to lack acyl specificity and consequently, many potential cardiolipin species can exist (PMID: 16226238).

Reactions
1. NADH + Dihydroxyacetone phosphate + Hydrogen Ion => NAD + Glycerol 3-phosphate; catalyst: Glycerol-3-phosphate dehydrogenase [NAD(+)], cytoplasmic (GPD1)
2. Isotridecanoyl-CoA + Glycerol 3-phosphate => Coenzyme A + LPA(i-13:0/0:0); catalyst: Glycerol-3-phosphate acyltransferase 1, mitochondrial (GPAM)
3. LPA(i-13:0/0:0) + Isotetradecanoyl-CoA => Coenzyme A + PA(i-13:0/i-14:0); catalyst: 1-acyl-sn-glycerol-3-phosphate acyltransferase epsilon (AGPAT5)
4. Cytidine triphosphate + PA(i-13:0/i-14:0) => CDP-DG(i-13:0/i-14:0) + Pyrophosphate; catalyst: Phosphatidate cytidylyltransferase 2 (CDS2); EC 2.7.7.41
5. CDP-DG(i-13:0/i-14:0) + Glycerol 3-phosphate => Cytidine monophosphate + PGP(i-13:0/i-14:0); catalyst: CDP-diacylglycerol--glycerol-3-phosphate 3-phosphatidyltransferase, mitochondrial (PGS1); EC 2.7.8.5
6. Water + PGP(i-13:0/i-14:0) => Phosphate + PG(i-13:0/i-14:0); catalyst: Phosphatidylglycerophosphatase and protein-tyrosine phosphatase 1 (PTPMT1)
7. CDP-DG(i-14:0/18:2(9Z,11Z)) + PG(i-13:0/i-14:0) => Cytidine monophosphate + CL(i-13:0/i-14:0/i-14:0/18:2(9Z,11Z)); catalyst: Cardiolipin synthase (CRLS1)

Linked pathways
Glycolysis via Dihydroxyacetone phosphate

Proteins
Phosphatidate cytidylyltransferase 2 (CDS2, O95674); Cardiolipin synthase (CRLS1, Q9UJA2); CDP-diacylglycerol--glycerol-3-phosphate 3-phosphatidyltransferase, mitochondrial (PGS1, Q32NB8); Glycerol-3-phosphate acyltransferase 1, mitochondrial (GPAM, Q9HCL2); Glycerol-3-phosphate dehydrogenase [NAD(+)], cytoplasmic (GPD1, P21695); Phosphatidylglycerophosphatase and protein-tyrosine phosphatase 1 (PTPMT1, Q8WUK0); 1-acyl-sn-glycerol-3-phosphate acyltransferase epsilon (AGPAT5, Q9NUQ2)

Metabolites
CDP-DG(i-13:0/i-14:0); CDP-DG(i-14:0/18:2(9Z,11Z)); CL(i-13:0/i-14:0/i-14:0/18:2(9Z,11Z)); Coenzyme A; Cytidine monophosphate; Cytidine triphosphate; Dihydroxyacetone phosphate; Glycerol 3-phosphate; Hydrogen Ion; Isotetradecanoyl-CoA; Isotridecanoyl-CoA; LPA(i-13:0/0:0); NAD; NADH; PA(i-13:0/i-14:0); PG(i-13:0/i-14:0); PGP(i-13:0/i-14:0); Phosphate; Pyrophosphate; Water

References
PMID 16678169, PMID 21173190, PMID 22409430, PMID 18238778, PMID 16460752, PMID 24549054, PMID 7772607, PMID 14702039, PMID 17974005